One subsystem of AGORA2 Enterococcus faecalis SS 6, a genome-scale metabolic model of Enterococcus faecalis SS 6, version 2.01: 176 reactions and 185 genes (part 2 of 2).

- ATP [cytosol] + Glycylphenylalanine [extracellular space] + H2O [cytosol] -> ADP [cytosol] + Glycylphenylalanine [cytosol] + H+ [cytosol] + phosphate [cytosol]. Glycyl-L-phenylalanine transport via ABC system, encoded by (UCG_RS17000 or UCG_RS07635) or (UCG_RS16990 or UCG_RS07625) or (UCG_RS07630 or UCG_RS17005) or (UCG_RS15535 or UCG_RS07610 or UCG_RS04875 or UCG_RS06245 or UCG_RS16985 or UCG_RS16695 or UCG_RS16900 or UCG_RS12285 or UCG_RS03935 or UCG_RS07160 or UCG_RS10620 or UCG_RS08485 or UCG_RS06240).
- ATP [cytosol] + Glycylproline [extracellular space] + H2O [cytosol] -> ADP [cytosol] + Glycylproline [cytosol] + H+ [cytosol] + phosphate [cytosol]. Glycyl-L-proline transport via ABC system, encoded by (UCG_RS17000 or UCG_RS07635) or (UCG_RS16990 or UCG_RS07625) or (UCG_RS17005 or UCG_RS07630) or (UCG_RS07160 or UCG_RS03935 or UCG_RS10620 or UCG_RS08485 or UCG_RS06240 or UCG_RS07610 or UCG_RS15535 or UCG_RS04875 or UCG_RS06245 or UCG_RS16695 or UCG_RS16985 or UCG_RS16900 or UCG_RS12285).
- ATP [cytosol] + Glycyl-L-tyrosine [extracellular space] + H2O [cytosol] -> ADP [cytosol] + Glycyl-L-tyrosine [cytosol] + H+ [cytosol] + phosphate [cytosol]. Glycyl-L-tyrosine transport via ABC system, encoded by (UCG_RS17000 or UCG_RS07635) or (UCG_RS07625 or UCG_RS16990) or (UCG_RS17005 or UCG_RS07630) or (UCG_RS06245 or UCG_RS04875 or UCG_RS15535 or UCG_RS07610 or UCG_RS12285 or UCG_RS16900 or UCG_RS16985 or UCG_RS16695 or UCG_RS10620 or UCG_RS08485 or UCG_RS03935 or UCG_RS07160 or UCG_RS06240).
- Glycine [extracellular space] + H+ [extracellular space] <-> Glycine [cytosol] + H+ [cytosol]. Glycine Reversible Transport via Proton Symport, encoded by 1158621.3.1065_7.peg.
- Guanine [extracellular space] + H+ [extracellular space] -> Guanine [cytosol] + H+ [cytosol]. guanine transport in via proton symport, no gene assigned.
- H2O [extracellular space] <-> H2O [cytosol]. H2O Transport via Diffusion, no gene assigned.
- ATP [cytosol] + H2O [cytosol] + Protoheme [extracellular space] -> ADP [cytosol] + H+ [cytosol] + Protoheme [cytosol] + phosphate [cytosol]. Heme transport via ABC system (EC 3.6.3.41), no gene assigned.
- ATP [cytosol] + H2O [cytosol] + Hg2+ [cytosol] -> ADP [cytosol] + H+ [cytosol] + Hg2+ [extracellular space] + phosphate [cytosol]. Mercury (Hg+2) ABC transporter, encoded by UCG_RS06900 or UCG_RS15065 or UCG_RS07460 or UCG_RS10405.
- H+ [extracellular space] + L-histidine [extracellular space] <-> H+ [cytosol] + L-histidine [cytosol]. L-histidine reversible transport via proton symport, no gene assigned.
- 4-Amino-5-hydroxymethyl-2-methylpyrimidine [extracellular space] + ATP [cytosol] + H2O [cytosol] -> 4-Amino-5-hydroxymethyl-2-methylpyrimidine [cytosol] + ADP [cytosol] + H+ [cytosol] + phosphate [cytosol]. Hydroxymethylpyrimidine transport via ABC, encoded by 1158621.3.2416_28.peg or 1158621.3.2417_29.peg or 1158621.3.2418_26.peg.
- Hypoxanthine [extracellular space] <-> Hypoxanthine [cytosol]. Hypoxanthine Transport, encoded by UCG_RS08295 or UCG_RS16305.
- H+ [extracellular space] + L-isoleucine [extracellular space] <-> H+ [cytosol] + L-isoleucine [cytosol]. L-isoleucine reversible transport via proton symport, encoded by UCG_RS04620.
- L-isoleucine [extracellular space] + Sodium [extracellular space] -> L-isoleucine [cytosol] + Sodium [cytosol]. Transport of L-Isoleucine  via Sodium Symport, encoded by 1158621.3.242_27.peg.
- H+ [extracellular space] + Lactulose [extracellular space] <-> H+ [cytosol] + Lactulose [cytosol]. Lactulose transport via proton symport, no gene assigned.
- Lactose [extracellular space] + Phosphoenolpyruvate [cytosol] -> Lactose 6-phosphate [cytosol] + Pyruvate [cytosol]. Lactose transport via PEP:Pyr PTS (EC 2.8.3.1), encoded by UCG_RS06145 or UCG_RS06140 or UCG_RS06145.
- H+ [extracellular space] + L-leucine [extracellular space] <-> H+ [cytosol] + L-leucine [cytosol]. L-leucine reversible transport via proton symport, encoded by UCG_RS04620.
- L-leucine [extracellular space] + Sodium [extracellular space] -> L-leucine [cytosol] + Sodium [cytosol]. Transport of L-Leucine via Sodium Symport, encoded by 1158621.3.242_27.peg.
- H+ [extracellular space] + L-lysine [extracellular space] <-> H+ [cytosol] + L-lysine [cytosol]. L-lysine reversible transport via proton symport, encoded by 1158621.3.245_25.peg or 1158621.3.246_27.peg.
- H+ [extracellular space] + L-lactate [extracellular space] <-> H+ [cytosol] + L-lactate [cytosol]. L-Lactate Reversible Transport via Proton Symport, no gene assigned.
- ATP [cytosol] + H2O [cytosol] + Maltohexaose [extracellular space] -> ADP [cytosol] + H+ [cytosol] + Maltohexaose [cytosol] + phosphate [cytosol]. maltohexaose transport via ABC system, encoded by UCG_RS10135 or UCG_RS10130 or UCG_RS10140.
- ATP [cytosol] + H2O [cytosol] + maltotriose [extracellular space] -> ADP [cytosol] + H+ [cytosol] + maltotriose [cytosol] + phosphate [cytosol]. Maltotriose transport via ABC system (EC 3.6.3), encoded by UCG_RS10140 and UCG_RS10130 and unknown gene and UCG_RS10135.
- ATP [cytosol] + H2O [cytosol] + Maltose [extracellular space] -> ADP [cytosol] + H+ [cytosol] + Maltose [cytosol] + phosphate [cytosol]. maltose transport via ABC system (EC 3.6.3.19), encoded by (UCG_RS13870 and UCG_RS13875 and UCG_RS13880) or UCG_RS07765 or (UCG_RS10140 and UCG_RS10135 and UCG_RS10130).
- Maltose [extracellular space] + Phosphoenolpyruvate [cytosol] -> Maltose 6-phosphate [cytosol] + Pyruvate [cytosol]. maltose transport via PEP:Pyr PTS, encoded by (UCG_RS03780 or UCG_RS07860) and UCG_RS06670 and (UCG_RS03780 or UCG_RS07860) and unknown gene.
- H+ [extracellular space] + L-malate [extracellular space] <-> H+ [cytosol] + L-malate [cytosol]. L-malate reversible transport via proton symport, no gene assigned.
- ATP [cytosol] + H2O [cytosol] + D-Mannose [extracellular space] -> ADP [cytosol] + H+ [cytosol] + D-Mannose [cytosol] + phosphate [cytosol]. mannose transport via ABC transporter, no gene assigned.
- D-Mannose [extracellular space] + Phosphoenolpyruvate [cytosol] -> D-Mannose 6-phosphate [cytosol] + Pyruvate [cytosol]. D-mannose transport via PEP:Pyr PTS, encoded by (UCG_RS03755 or UCG_RS12855 or UCG_RS17520) or ((UCG_RS12865 or UCG_RS05840 or UCG_RS03745 or UCG_RS03740 or UCG_RS18030) and UCG_RS06670 and (UCG_RS12860 or UCG_RS03750 or UCG_RS17515) and (UCG_RS12870 or UCG_RS03745) and unknown gene).
- ATP [cytosol] + H2O [cytosol] + L-methionyl-L-alanine [extracellular space] -> ADP [cytosol] + H+ [cytosol] + L-methionyl-L-alanine [cytosol] + phosphate [cytosol]. L-methionyl-L-alanine transport via ABC system, encoded by (UCG_RS07635 or UCG_RS17000) or (UCG_RS16990 or UCG_RS07625) or (UCG_RS07630 or UCG_RS17005) or (UCG_RS08485 or UCG_RS10620 or UCG_RS07160 or UCG_RS03935 or UCG_RS06240 or UCG_RS06245 or UCG_RS04875 or UCG_RS07610 or UCG_RS15535 or UCG_RS16900 or UCG_RS12285 or UCG_RS16985 or UCG_RS16695).
- ATP [cytosol] + H2O [cytosol] + D-Methionine [extracellular space] -> ADP [cytosol] + H+ [cytosol] + D-Methionine [cytosol] + phosphate [cytosol]. D-methionine transport via ABC system, encoded by (UCG_RS17445 or UCG_RS14635 or UCG_RS13485) and (UCG_RS13490 or UCG_RS14640) and unknown gene.
- ATP [cytosol] + H2O [cytosol] + L-Methionine Sulfoxide [extracellular space] -> ADP [cytosol] + H+ [cytosol] + L-Methionine Sulfoxide [cytosol] + phosphate [cytosol]. L-methionine S-oxide transport via ABC system, encoded by (UCG_RS14640 or UCG_RS13490) and (UCG_RS17445 or UCG_RS13485 or UCG_RS14635) and unknown gene.
- ATP [cytosol] + H2O [cytosol] + L-methionine-R-sulfoxide [extracellular space] -> ADP [cytosol] + H+ [cytosol] + L-methionine-R-sulfoxide [cytosol] + phosphate [cytosol]. L-methionine R-oxide transport via ABC system, encoded by unknown gene and (UCG_RS14640 or UCG_RS13490) and (UCG_RS13485 or UCG_RS14635 or UCG_RS17445).
- ATP [cytosol] + H2O [cytosol] + L-methionine [extracellular space] -> ADP [cytosol] + H+ [cytosol] + L-methionine [cytosol] + phosphate [cytosol]. L-methionine transport via ABC system, encoded by 1158621.3.1062_23.peg or 1158621.3.1966_25.peg or 1158621.3.1967_24.peg or 1158621.3.1976_28.peg or 1158621.3.1977_27.peg or 1158621.3.1978_26.peg or 1158621.3.2198_25.peg or 1158621.3.2751_25.peg or 1158621.3.2753_23.peg.
- Menaquinone 8 [cytosol] <-> Menaquinone 8 [extracellular space]. Menaquinone Secretion/ Uptake (Menaquinone 8), no gene assigned.
- D-Mannitol [extracellular space] + Phosphoenolpyruvate [cytosol] -> D-Mannitol 1-phosphate [cytosol] + Pyruvate [cytosol]. mannitol transport via PEP:Pyr PTS, encoded by UCG_RS06670 and (UCG_RS05605 or UCG_RS05620) and (UCG_RS05615 or UCG_RS05595) and (UCG_RS05595 or UCG_RS05615) and unknown gene.
- ATP [cytosol] + H2O [cytosol] + Mn2+ [extracellular space] -> ADP [cytosol] + H+ [cytosol] + Mn2+ [cytosol] + phosphate [cytosol]. manganese transport via ABC system (EC 3.6.3.35), encoded by UCG_RS13455 and unknown gene and UCG_RS13465 and UCG_RS13460.
- H+ [extracellular space] + Mn2+ [extracellular space] -> H+ [cytosol] + Mn2+ [cytosol]. manganese transport in via proton symport, encoded by UCG_RS08470 or UCG_RS12615.
- Menaquinone 7 [cytosol] -> Menaquinone 7 [extracellular space]. Menaquinone 7 secretion, no gene assigned.
- 5-Methyltetrahydrofolate [cytosol] -> 5-Methyltetrahydrofolate [extracellular space]. Transport of Thf, Extracellular, no gene assigned.
- ATP [cytosol] + H2O [cytosol] + Nicotinate [extracellular space] -> ADP [cytosol] + H+ [cytosol] + Nicotinate [cytosol] + phosphate [cytosol]. Nicotinic acid transport in via ABC transporter, encoded by 1158621.3.852.peg.
- H+ [extracellular space] + Sodium [cytosol] <-> H+ [cytosol] + Sodium [extracellular space]. Sodium Proton Antiporter (H:Na Is 1:1), encoded by (UCG_RS05330 or UCG_RS10935) or (unknown gene and (UCG_RS10935 or UCG_RS05330)).
- Ammonium [extracellular space] <-> Ammonium [cytosol]. Transport of Ammonium ion (EC 3.2.1.18), no gene assigned.
- NMN [extracellular space] -> NMN [cytosol]. NMN permease, encoded by 1158621.3.657_8.peg.
- O2 [extracellular space] -> O2 [cytosol]. O2 transport in via diffusion, no gene assigned.
- ATP [cytosol] + H2O [cytosol] + Lead [cytosol] -> ADP [cytosol] + H+ [cytosol] + Lead [extracellular space] + phosphate [cytosol]. Lead (Pb+2) ABC transporter, encoded by UCG_RS15065 or UCG_RS06900 or UCG_RS07460 or UCG_RS10405.
- ATP [cytosol] + H2O [cytosol] + phosphate [extracellular space] -> ADP [cytosol] + H+ [cytosol] + 2 phosphate [cytosol]. phosphate transport via ABC system (EC 3.6.3.27), encoded by UCG_RS12125 and UCG_RS12130 and (UCG_RS12115 or UCG_RS12120) and (UCG_RS11570 or UCG_RS12135).
- H+ [extracellular space] + phosphate [extracellular space] <-> H+ [cytosol] + phosphate [cytosol]. Transport of Orthophosphate (EC 3.2.1.18), encoded by UCG_RS14425.
- ATP [cytosol] + H2O [cytosol] + (R)-Pantothenate [extracellular space] -> ADP [cytosol] + H+ [cytosol] + phosphate [cytosol] + (R)-Pantothenate [cytosol]. Pantothenate transport via ECF transporter, no gene assigned.
- H+ [cytosol] + Diphosphate [cytosol] -> H+ [extracellular space] + Diphosphate [extracellular space]. Diphosphate export via proton symport, encoded by UCG_RS14425.
- ATP [cytosol] + H2O [cytosol] + L-proline [extracellular space] -> ADP [cytosol] + H+ [cytosol] + phosphate [cytosol] + L-proline [cytosol]. L-proline transport via ABC system, encoded by UCG_RS06490 or UCG_RS06495.
- ATP [cytosol] + H2O [cytosol] + Putrescine [extracellular space] -> ADP [cytosol] + H+ [cytosol] + phosphate [cytosol] + Putrescine [cytosol]. Putrescine-ABC transport (EC 3.6.3.31), encoded by (UCG_RS09485 or UCG_RS15190) and unknown genes and (UCG_RS09475 or UCG_RS15185) and (UCG_RS09490 or UCG_RS13650 or UCG_RS15175) and unknown gene and (UCG_RS15180 or UCG_RS09480).
- ATP [cytosol] + H2O [cytosol] + Pyridoxamine [extracellular space] -> ADP [cytosol] + H+ [cytosol] + phosphate [cytosol] + Pyridoxamine [cytosol]. Pyridoxamine transport via ECF transporter, no gene assigned.
- ATP [cytosol] + H2O [cytosol] + Pyridoxine [extracellular space] -> ADP [cytosol] + H+ [cytosol] + phosphate [cytosol] + Pyridoxine [cytosol]. Pyridoxine transport via ECF transporter, no gene assigned.
- ATP [cytosol] + H2O [cytosol] + Pyridoxal [extracellular space] -> ADP [cytosol] + H+ [cytosol] + phosphate [cytosol] + Pyridoxal [cytosol]. Pyridoxal transport via ECF transporter, no gene assigned.
- ATP [cytosol] + H2O [cytosol] + Ubiquinone-8 [extracellular space] -> ADP [cytosol] + H+ [cytosol] + phosphate [cytosol] + Ubiquinone-8 [cytosol]. Ubiquinone-8 uptake via ABC transporter, no gene assigned.
- R406 [cytosol] -> R406 [extracellular space]. beta-glucuronidase reaction product export R406, no gene assigned.
- H+ [extracellular space] + R788 (Fostamatinib) [extracellular space] -> H+ [cytosol] + R788 (Fostamatinib) [cytosol]. R788 (Fostamatinib) transport in via proton symport, no gene assigned.
- H+ [extracellular space] + Riboflavin [extracellular space] -> H+ [cytosol] + Riboflavin [cytosol]. riboflavin transport in via proton symport, encoded by UCG_RS10775.
- Riboflavin [extracellular space] <-> Riboflavin [cytosol]. Postulated Transport Reaction, encoded by 1158621.3.1328.peg.
- ATP [cytosol] + H2O [cytosol] + Riboflavin [extracellular space] -> ADP [cytosol] + H+ [cytosol] + phosphate [cytosol] + Riboflavin [cytosol]. Riboflavin Transport (ATP Dependent), encoded by 1158621.3.1431.peg.
- Phosphoenolpyruvate [cytosol] + Salicin [extracellular space] -> Pyruvate [cytosol] + Salicin 6-phosphate [cytosol]. salicin transport via PEP:Pyr PTS, encoded by unknown gene and (UCG_RS11110 or UCG_RS14945 or UCG_RS05205) and (UCG_RS11110 or UCG_RS05205 or UCG_RS14945) and (UCG_RS11110 or UCG_RS05205 or UCG_RS14945) and UCG_RS06670.
- Phosphoenolpyruvate [cytosol] + D-glucitol [extracellular space] -> Pyruvate [cytosol] + D-Sorbitol 6-phosphate [cytosol]. D sorbitol transport via PEPPyr PTS, encoded by UCG_RS03515 and unknown gene and UCG_RS06670 and UCG_RS03520 and UCG_RS03525.
- H+ [extracellular space] + L-serine [extracellular space] <-> H+ [cytosol] + L-serine [cytosol]. L-serine reversible transport via proton symport, no gene assigned.
- H+ [extracellular space] + sulfate [extracellular space] <-> H+ [cytosol] + sulfate [cytosol]. sulfate transport in via proton symport, encoded by UCG_RS07680 or UCG_RS16545.
- ATP [cytosol] + H2O [cytosol] + Spermidine [extracellular space] -> ADP [cytosol] + H+ [cytosol] + phosphate [cytosol] + Spermidine [cytosol]. spermidine transport via ABC system (EC 3.6.3.31), encoded by (UCG_RS09480 or UCG_RS15180) and unknown gene and (UCG_RS15175 or UCG_RS13650 or UCG_RS09490) and (UCG_RS09475 or UCG_RS15185) and (UCG_RS09485 or UCG_RS15190) and unknown genes.
- H+ [extracellular space] + Succinate [extracellular space] <-> H+ [cytosol] + Succinate [cytosol]. succinate transport via proton symport, no gene assigned.
- Phosphoenolpyruvate [cytosol] + Sucrose [extracellular space] -> Pyruvate [cytosol] + Sucrose 6-phosphate [cytosol]. sucrose transport via PEP:Pyr PTS (EC 2.7.1.69), encoded by (UCG_RS11080 or UCG_RS14390) and UCG_RS06670 and (UCG_RS11080 or UCG_RS14390) and unknown gene.
- 5,6,7,8-Tetrahydrofolate [cytosol] -> 5,6,7,8-Tetrahydrofolate [extracellular space]. Tetrahydrofolate secretion, no gene assigned.
- ATP [cytosol] + H2O [cytosol] + Thiamin [extracellular space] -> ADP [cytosol] + H+ [cytosol] + phosphate [cytosol] + Thiamin [cytosol]. thiamine transport via ABC system, encoded by 1158621.3.2614.peg.
- H+ [cytosol] + Thiamin [extracellular space] <-> H+ [extracellular space] + Thiamin [cytosol]. Thiamine Transport in via Proton Antiport, encoded by UCG_RS17755.
- H+ [extracellular space] + L-threonine [extracellular space] <-> H+ [cytosol] + L-threonine [cytosol]. L-threonine reversible transport via proton symport, no gene assigned.
- H+ [extracellular space] + Trimethylamine N-oxide [extracellular space] <-> H+ [cytosol] + Trimethylamine N-oxide [cytosol]. Trimethylamine N-oxide transport via proton symport, reversible, no gene assigned.
- H+ [extracellular space] + trimethylamine [extracellular space] <-> H+ [cytosol] + trimethylamine [cytosol]. Trimethylamine transport via proton symport, reversible, no gene assigned.
- Phosphoenolpyruvate [cytosol] + Trehalose [extracellular space] -> Pyruvate [cytosol] + alpha,alpha-Trehalose 6-phosphate [cytosol]. trehalose transport via PEP:Pyr PTS (EC 2.7.1.69), encoded by UCG_RS06670 and (UCG_RS12770 or UCG_RS13830) and (UCG_RS12770 or UCG_RS13830) and unknown gene.
- H+ [extracellular space] + L-tryptophan [extracellular space] <-> H+ [cytosol] + L-tryptophan [cytosol]. L-tryptophan reversible transport via proton symport, no gene assigned.
- H+ [extracellular space] + Tyramine [extracellular space] <-> H+ [cytosol] + Tyramine [cytosol]. Tyramine transport in via proton symport reversible, no gene assigned.
- H+ [extracellular space] + L-tyrosine [extracellular space] <-> H+ [cytosol] + L-tyrosine [cytosol]. L-tyrosine reversible transport via proton symport, encoded by 1158621.3.552.peg.
- H+ [extracellular space] + uracil [extracellular space] -> H+ [cytosol] + uracil [cytosol]. uracil transport in via proton symport, encoded by UCG_RS17755 or UCG_RS11645.
- H+ [extracellular space] + L-valine [extracellular space] <-> H+ [cytosol] + L-valine [cytosol]. L-valine reversible transport via proton symport, encoded by UCG_RS04620.
- Sodium [extracellular space] + L-valine [extracellular space] -> Sodium [cytosol] + L-valine [cytosol]. L-Valine Transport in via Sodium Symport, encoded by 1158621.3.242_27.peg.
- H+ [extracellular space] + Xanthine [extracellular space] -> H+ [cytosol] + Xanthine [cytosol]. xanthine transport in via proton symport, encoded by 1158621.3.2081.peg.
- ATP [cytosol] + H2O [cytosol] + Zinc [extracellular space] -> ADP [cytosol] + H+ [cytosol] + phosphate [cytosol] + Zinc [cytosol]. zinc transport via ABC system (EC 3.6.3.5), encoded by UCG_RS03905 and UCG_RS03915 and UCG_RS03910.
- L-glutamate [extracellular space] + Sodium [extracellular space] -> L-glutamate [cytosol] + Sodium [cytosol]. Major Facilitator (Mfs) Tcdb:2.A.18.6.3, encoded by UCG_RS05505.
- Chloride [extracellular space] <-> Chloride [cytosol]. Major Facilitator(MFS) TCDB:2.A.1.14.6, encoded by UCG_RS16560.
- 7-Aminoclonazepam [extracellular space] <-> 7-Aminoclonazepam [cytosol]. 7-Aminoclonazepam transport, reversible, hypothetical reaction, no gene assigned.
- 7-Amino Nitrozepam [extracellular space] <-> 7-Amino Nitrozepam [cytosol]. 7-Amino Nitrozepam transport, reversible, hypothetical reaction, no gene assigned.
- Chloramphenicol [extracellular space] <-> Chloramphenicol [cytosol]. Chloramphenicol transport, reversible, hypothetical reaction, no gene assigned.
- Clonazepam [extracellular space] <-> Clonazepam [cytosol]. Clonazepam transport, reversible, hypothetical reaction, no gene assigned.
- Nitrosochloramphenicol [extracellular space] <-> Nitrosochloramphenicol [cytosol]. Nitrosochloramphenicol transport, reversible, hypothetical reaction, no gene assigned.
- Nitrazepam, Benzalin, Neozepam [extracellular space] <-> Nitrazepam, Benzalin, Neozepam [cytosol]. Nitrazepam transport, reversible, hypothetical reaction, no gene assigned.
- ATP [cytosol] + Cu2+ [extracellular space] + H2O [cytosol] -> ADP [cytosol] + Cu2+ [cytosol] + H+ [cytosol] + phosphate [cytosol]. Copper transport via ABC system (EC 3.6.3.4), encoded by UCG_RS06900 or UCG_RS15065 or UCG_RS05340 or UCG_RS10405 or UCG_RS07460.
- ATP [cytosol] + Cu2+ [cytosol] + H2O [cytosol] -> ADP [cytosol] + Cu2+ [extracellular space] + H+ [cytosol] + phosphate [cytosol]. Copper export via ATPase (EC 3.6.3, 3.6.3.4), encoded by UCG_RS06900 or UCG_RS15065 or UCG_RS05340 or UCG_RS10405 or UCG_RS07460.
- potassium [extracellular space] <-> potassium [cytosol]. potassium transport via uniport reversible (facilitated diffusion), no gene assigned.
- H+ [extracellular space] + potassium [cytosol] -> H+ [cytosol] + potassium [extracellular space]. potassium proton antiporter irreversible, encoded by UCG_RS05325 or UCG_RS16185.
- ATP [cytosol] + H2O [cytosol] + magnesium [extracellular space] -> ADP [cytosol] + H+ [cytosol] + magnesium [cytosol] + phosphate [cytosol]. magnesium transport via ABC system (EC 3.6.3.2), no gene assigned.
- magnesium [cytosol] <-> magnesium [extracellular space]. magnesium transport in/out via permease (no H+), encoded by UCG_RS08025.
- ATP [cytosol] + H2O [cytosol] + D-ribose [cytosol] -> ADP [cytosol] + H+ [cytosol] + phosphate [cytosol] + D-ribose [extracellular space]. D-ribose transport out via ABC system, encoded by UCG_RS16330 and unknown genes.
- ATP [cytosol] + H2O [cytosol] + D-ribose [extracellular space] -> ADP [cytosol] + H+ [cytosol] + phosphate [cytosol] + D-ribose [cytosol]. D-ribose transport via ABC system (EC 3.6.3.17), encoded by (unknown gene and UCG_RS16330 and unknown genes or UCG_RS16325.

Subsystem: Transport, extracellular